One subsystem of curated_model_2017_09_19_13:35:42 (gulermalaria/iPfal17_curation), a genome-scale metabolic model of an organism or community that the file does not name: 82 reactions and 16 genes.
The model file names no subsystems; reactions are grouped by the subsystem or pathway that their identifiers have in BiGG, VMH, KEGG or MetaCyc, so a group may be only a fragment of its pathway.

1. 4 aminobutyrate reversible transport in via proton symport
   4_Aminobutanoate [extracellular] + H [extracellular] ⇌ 4_Aminobutanoate [cytoplasm] + H [cytoplasm]

2. Acetaldehyde reversible transport
   Acetaldehyde [extracellular] ⇌ Acetaldehyde [cytoplasm]

3. Acetate reversible transport via proton symport
   Acetate [extracellular] + H [extracellular] ⇌ Acetate [cytoplasm] + H [cytoplasm]

4. Choline uniport
   Choline [extracellular] ⇌ Choline [cytoplasm]
   Genes: PFL0620c

5. Citrate reversible transport via symport
   Citrate [extracellular] + H [extracellular] ⇌ Citrate [cytoplasm] + H [cytoplasm]

6. CO2 transporter via diffusion
   CO2 [extracellular] ⇌ CO2 [cytoplasm]

7. D LACt2
   H [extracellular] + D_Lactate [extracellular] ⇌ H [cytoplasm] + D_Lactate [cytoplasm]

8. Iron  II  transport
   Fe2 [extracellular] → Fe2 [cytoplasm]
   Genes: PFF0450c

9. Formate transport via diffusion
   Formate [extracellular] ⇌ Formate [cytoplasm]

10. D glucosamine 6 phosphate reversible uniport
   D Glucosamine 6 phosphate [extracellular] ⇌ D Glucosamine 6 phosphate [cytoplasm]

11. Glucosamine transport (uniport)
   D_Glucosamine [extracellular] ⇌ D_Glucosamine [cytoplasm]

12. Glycocholate transport via bicarbonate countertransport
   lycocholate [extracellular] + Bicarbonate [cytoplasm] ⇌ lycocholate [cytoplasm] + Bicarbonate [extracellular]

13. Glycerol transport via channel
   Glycerol [cytoplasm] ⇌ Glycerol [extracellular]
   Genes: PF11_0338

14. Hydrogen peroxide transport via diffusion
   Hydrogen_peroxide [extracellular] ⇌ Hydrogen_peroxide [cytoplasm]

15. H2O transport via diffusion
   H2O [extracellular] ⇌ H2O [cytoplasm]
   Genes: PF11_0338

16. Maltose transport (uniport)
   Maltose [extracellular] ⇌ Maltose [cytoplasm]

17. Methylglyoxal transport (cytosol to extracellular)
   Methylglyoxal [cytoplasm] → Methylglyoxal [extracellular]

18. Ammonia reversible transport
   Ammonium [extracellular] ⇌ Ammonium [cytoplasm]
   Genes: PF11_0338

19. NO transport (diffusion)
   Nitric_oxide [extracellular] ⇌ Nitric_oxide [cytoplasm]

20. O2 transport  diffusion
   O2 [extracellular] ⇌ O2 [cytoplasm]

21. Octanoate transport via diffusion
   octanoate n C80 [extracellular] ⇌ octanoate n C80 [cytoplasm]

22. Putrescine transport in via proton symport, reversible
   H [extracellular] + Putrescine [extracellular] → H [cytoplasm] + Putrescine [cytoplasm]

23. SBT Dt
   D_Sorbitol [extracellular] ⇌ D_Sorbitol [cytoplasm]

24. Sulfate transport via bicarbonate countertransport
   2 Bicarbonate [cytoplasm] + Sulfate [extracellular] → 2 Bicarbonate [extracellular] + Sulfate [cytoplasm]

25. Sulfate irreversible uniport
   Sulfate [extracellular] → Sulfate [cytoplasm]

26. Spermidine transport
   H [extracellular] + Spermidine [extracellular] → H [cytoplasm] + Spermidine [cytoplasm]

27. Succinate transport via proton symport
   H [extracellular] + Succinate [extracellular] ⇌ H [cytoplasm] + Succinate [cytoplasm]

28. Urea transport via facilitate diffusion
   Urea [extracellular] ⇌ Urea [cytoplasm]

29. L alanine reversible transport via proton symport
   L_Alanine [extracellular] + H [extracellular] ⇌ L_Alanine [cytoplasm] + H [cytoplasm]
   Genes: PFF1430c or PFL0420w or PFL1515c or PFB0435c or PFE0775c or PF11_0334

30. L-alanine/glutamine reversible exchange
   L_Alanine [extracellular] + L_Glutamine [cytoplasm] ⇌ L_Alanine [cytoplasm] + L_Glutamine [extracellular]
   Genes: PFF1430c or PFL0420w or PFL1515c or PFB0435c or PFE0775c or PF11_0334

31. L-alanine/glycine reversible exchange
   L_Alanine [extracellular] + Glycine [cytoplasm] ⇌ L_Alanine [cytoplasm] + Glycine [extracellular]
   Genes: PFF1430c or PFL0420w or PFL1515c or PFB0435c or PFE0775c or PF11_0334

32. Glycine reversible transport via proton symport
   Glycine [extracellular] + H [extracellular] ⇌ Glycine [cytoplasm] + H [cytoplasm]
   Genes: PFF1430c or PFL0420w or PFL1515c or PFB0435c or PFE0775c or PF11_0334

33. L-Serine/Glycine reversible exchange
   Glycine [cytoplasm] + L_Serine [extracellular] ⇌ Glycine [extracellular] + L_Serine [cytoplasm]
   Genes: PFF1430c or PFL0420w or PFL1515c or PFB0435c or PFE0775c or PF11_0334

34. L-threonine/glycine reversible exchange
   Glycine [cytoplasm] + L_Threonine [extracellular] ⇌ Glycine [extracellular] + L_Threonine [cytoplasm]
   Genes: PFF1430c or PFL0420w or PFL1515c or PFB0435c or PFE0775c or PF11_0334

35. L-threonine/glycine reversible exchange
   L_Glutamine [cytoplasm] + L_Threonine [extracellular] ⇌ L_Glutamine [extracellular] + L_Threonine [cytoplasm]
   Genes: PFF1430c or PFL0420w or PFL1515c or PFB0435c or PFE0775c or PF11_0334

36. L-cysteine/L-glutamine reversible exchanger
   L_Cysteine [extracellular] + L_Glutamine [cytoplasm] ⇌ L_Cysteine [cytoplasm] + L_Glutamine [extracellular]
   Genes: PFF1430c or PFL0420w or PFL1515c or PFB0435c or PFE0775c or PF11_0334

37. L cysteine reversible transport via proton symport
   L_Cysteine [extracellular] + H [extracellular] ⇌ L_Cysteine [cytoplasm] + H [cytoplasm]
   Genes: PFF1430c or PFL0420w or PFL1515c or PFB0435c or PFE0775c or PF11_0334

38. L glutamine reversible transport via proton symport
   L_Glutamine [extracellular] + H [extracellular] ⇌ L_Glutamine [cytoplasm] + H [cytoplasm]
   Genes: PFF1430c or PFL0420w or PFL1515c or PFB0435c or PFE0775c or PF11_0334

39. L-Serine/Glutamine reversible exchange
   L_Glutamine [cytoplasm] + L_Serine [extracellular] ⇌ L_Glutamine [extracellular] + L_Serine [cytoplasm]
   Genes: PFF1430c or PFL0420w or PFL1515c or PFB0435c or PFE0775c or PF11_0334

40. L-cystine/glycine exchanger (cystine in)
   L-Cystine [extracellular] + L_Serine [cytoplasm] → L-Cystine [cytoplasm] + L_Serine [extracellular]
   Genes: PFF1430c or PFL0420w or PFL1515c or PFB0435c or PFE0775c or PF11_0334

41. S adenosyl L methionine transport in via proton symport
   S Adenosyl L methionine [extracellular] + H [extracellular] → S Adenosyl L methionine [cytoplasm] + H [cytoplasm]
   Genes: PFF1430c or PFL0420w or PFL1515c or PFB0435c or PFE0775c or PF11_0334

42. L arganine reversible transport via proton symport
   L_Arginine [extracellular] + H [extracellular] ⇌ L_Arginine [cytoplasm] + H [cytoplasm]
   Genes: PFF1430c or PFL0420w or PFL1515c or PFB0435c or PFE0775c or PF11_0334

43. L-cystine/L-glutamate exchanger
   L-Cystine [extracellular] + L_Glutamate [cytoplasm] → L-Cystine [cytoplasm] + L_Glutamate [extracellular]
   Genes: PFF1430c or PFL0420w or PFL1515c or PFB0435c or PFE0775c or PF11_0334

44. Methionine/Leucine exchange (Met in)
   L_Leucine [cytoplasm] + L_Methionine [extracellular] → L_Leucine [extracellular] + L_Methionine [cytoplasm]
   Genes: PFF1430c or PFL0420w or PFL1515c or PFB0435c or PFE0775c or PF11_0334

45. L methionine reversible transport via proton symport
   H [extracellular] + L_Methionine [extracellular] ⇌ H [cytoplasm] + L_Methionine [cytoplasm]
   Genes: PFF1430c or PFL0420w or PFL1515c or PFB0435c or PFE0775c or PF11_0334

46. L proline reversible transport via proton symport
   H [extracellular] + L_Proline [extracellular] ⇌ H [cytoplasm] + L_Proline [cytoplasm]
   Genes: PFF1430c or PFL0420w or PFL1515c or PFB0435c or PFE0775c or PF11_0334

47. Adenosine facilated transport in cytosol
   Adenosine [extracellular] ⇌ Adenosine [cytoplasm]
   Genes: PFA0160c or MAL8P1_32 or PF13_0252 or PF14_0662

48. CAMP transport (ATP-dependent)
   ATP [cytoplasm] + cAMP [cytoplasm] + H2O [cytoplasm] → ADP [cytoplasm] + cAMP [extracellular] + H [cytoplasm] + Phosphate [cytoplasm]
   Genes: PFA0160c or MAL8P1_32 or PF13_0252 or PF14_0662

49. CGMP transport (ATP-dependent)
   3 5 Cyclic GMP [cytoplasm] + ATP [cytoplasm] + H2O [cytoplasm] → 3 5 Cyclic GMP [extracellular] + ADP [cytoplasm] + H [cytoplasm] + Phosphate [cytoplasm]
   Genes: PFA0160c or MAL8P1_32 or PF13_0252 or PF14_0662

50. Deoxyadenosine transport via diffusion
   Deoxyadenosine [extracellular] ⇌ Deoxyadenosine [cytoplasm]
   Genes: PFA0160c or MAL8P1_32 or PF13_0252 or PF14_0662

51. Deoyguanosine transport via diffusion
   Deoxyguanosine [extracellular] ⇌ Deoxyguanosine [cytoplasm]
   Genes: PFA0160c or MAL8P1_32 or PF13_0252 or PF14_0662

52. Deoxyinosine transport via diffusion
   Deoxyinosine [extracellular] ⇌ Deoxyinosine [cytoplasm]
   Genes: PFA0160c or MAL8P1_32 or PF13_0252 or PF14_0662

53. Guanosine facilated transport in cytosol
   Guanosine [extracellular] ⇌ Guanosine [cytoplasm]
   Genes: PFA0160c or MAL8P1_32 or PF13_0252 or PF14_0662

54. Guanine transport
   Guanine [extracellular] ⇌ Guanine [cytoplasm]
   Genes: PFA0160c or MAL8P1_32 or PF13_0252 or PF14_0662

55. Hypoxanthine transport
   Hypoxanthine [extracellular] ⇌ Hypoxanthine [cytoplasm]
   Genes: PFA0160c or MAL8P1_32 or PF13_0252 or PF14_0662

56. Inosine transport (diffusion)
   Inosine [extracellular] ⇌ Inosine [cytoplasm]
   Genes: PFA0160c or MAL8P1_32 or PF13_0252 or PF14_0662

57. PAP reversible uniport
   Adenosine 3 5 bisphosphate [extracellular] ⇌ Adenosine 3 5 bisphosphate [cytoplasm]
   Genes: PFA0160c or MAL8P1_32 or PF13_0252 or PF14_0662

58. Xanthine reversible transport
   Xanthine [extracellular] ⇌ Xanthine [cytoplasm]
   Genes: PFA0160c or MAL8P1_32 or PF13_0252 or PF14_0662

59. NACUP
   Nicotinate [extracellular] → Nicotinate [cytoplasm]

60. Pantothenate reversible transport via proton symport
   H [extracellular] + R_Pantothenate [extracellular] ⇌ H [cytoplasm] + R_Pantothenate [cytoplasm]
   Genes: PF11_0059

61. Pyridoxamine transport via diffusion
   Pyridoxamine [extracellular] ⇌ Pyridoxamine [cytoplasm]

62. Pyridoxine transport via diffusion
   Pyridoxine [extracellular] ⇌ Pyridoxine [cytoplasm]

63. Pyridoxal transport via diffusion
   Pyridoxal [extracellular] ⇌ Pyridoxal [cytoplasm]

64. Thiamine transport in via proton  antiport
   H [cytoplasm] + Thiamin [extracellular] ⇌ H [extracellular] + Thiamin [cytoplasm]

65. HDCAtr
   Hexadecanoate n C160 [extracellular] ⇌ Hexadecanoate n C160 [cytoplasm]

66. Fatty acid transport via diffusion
   hexacosanoate n C260 [extracellular] ⇌ hexacosanoate n C260 [cytoplasm]

67. INSTt2r
   H [extracellular] + myo_Inositol [extracellular] ⇌ H [cytoplasm] + myo_Inositol [cytoplasm]

68. OCDCAtr
   octadecanoate n C180 [extracellular] ⇌ octadecanoate n C180 [cytoplasm]

69. OCDCEAtr
   octadecenoate n C181 [extracellular] ⇌ octadecenoate n C181 [cytoplasm]

70. Cholesterol efflux (ATP depedent)
   ATP [cytoplasm] + holesterol [cytoplasm] + H2O [cytoplasm] ⇌ ADP [cytoplasm] + holesterol [extracellular] + H [cytoplasm] + Phosphate [cytoplasm]

71. Adenine transport via diffusion
   Adenine [extracellular] ⇌ Adenine [cytoplasm]
   Genes: PFA0160c or MAL8P1_32 or PF13_0252 or PF14_0662

72. Oxidized glutathione irreversible uniport
   Oxidized_glutathione [extracellular] → Oxidized_glutathione [cytoplasm]

73. PYRt2r
   H [cytoplasm] + Pyruvate [cytoplasm] → H [extracellular] + Pyruvate [extracellular]

74. D-fructose transport in via uniport
   D_Fructose [extracellular] ⇌ D_Fructose [cytoplasm]
   Genes: PFB0210c

75. Mannose transport (uniport)
   D_Mannose [extracellular] ⇌ D_Mannose [cytoplasm]
   Genes: PFB0210c

76. Phosphate reversible transport via symport
   Phosphate [extracellular] ⇌ Phosphate [cytoplasm]
   Genes: MAL13P1_206

77. Alpha ketoglutaratemalate transporter
   2_Oxoglutarate [cytoplasm] + L_Malate [extracellular] ⇌ 2_Oxoglutarate [extracellular] + L_Malate [cytoplasm]

78. 2 oxoglutarate reversible transport via symport
   2_Oxoglutarate [extracellular] + H [extracellular] ⇌ 2_Oxoglutarate [cytoplasm] + H [cytoplasm]

79. Oxalate transport via bicarbonate countertransport
   2 Bicarbonate [cytoplasm] + xalate [extracellular] → 2 Bicarbonate [extracellular] + xalate [cytoplasm]

80. Sulfate transport via oxalate countertransport (2:1)
   xalate [cytoplasm] + 2 Sulfate [extracellular] → xalate [extracellular] + 2 Sulfate [cytoplasm]

81. Arginine/Lysine exchanger (Arg in)
   L_Arginine [extracellular] + L_Lysine [cytoplasm] → L_Arginine [cytoplasm] + L_Lysine [extracellular]
   Genes: PFF1430c or PFL0420w or PFL1515c or PFB0435c or PFE0775c or PF11_0334

82. L lysine reversible transport via proton symport
   H [extracellular] + L_Lysine [extracellular] ⇌ H [cytoplasm] + L_Lysine [cytoplasm]
   Genes: PFF1430c or PFL0420w or PFL1515c or PFB0435c or PFE0775c or PF11_0334

Genes: PFL0620c, PFF0450c, PF11_0338, PFF1430c, PFL0420w, PFL1515c, PFB0435c, PFE0775c, PF11_0334, PFA0160c, MAL8P1_32, PF13_0252, PF14_0662, PF11_0059, PFB0210c, MAL13P1_206

Subsystem: Transport, extracellular